*Cysteine Metabolism in an organism or community that the file does not name
Subsystem of iIS312_Amastigote (SBRG/bigg_models_data), a genome-scale metabolic model of an organism or community that the file does not name. It holds 6 reactions and 4 genes.

1. 3-mercaptopyruvate sulfurtransferase
   H+ + Pyruvate + Thiocyanate CNS → cyanide HCN + Mercaptopyruvate  (cytosol)
   Genes: TCDM_01945

2. serine O-acetyltransferase, EC 2.3.1.30
   Acetyl-CoA + L Serine ⇌ O Acetyl L serine + CoA  (cytosol)
   Genes: TCDM_02781

3. O-acetyl-L-serine sulfhydrylase, EC 2.5.1.47
   O Acetyl L serine + Thiosulfate → Acetate + S Sulfo L cysteine  (cytosol)
   Genes: TCDM_02303

4. cysteine synthase, EC 2.5.1.47, 2.5.1.65
   O Acetyl L serine + Hydrogen sulfide → Acetate + L Cysteine  (cytosol)
   Genes: TCDM_02303

5. Cysteinyl-tRNA synthetase, EC 6.1.1.15, 6.1.1.16
   ATP C10H12N5O13P3 + L Cysteine + tRNA Cys HOX → AMP C10H12N5O7P + L Cysteinyl tRNA Cys + Diphosphate  (cytosol)
   Genes: TCDM_05846

6. cysteine synthase (Thiosulfate)
   O Acetyl L serine + Reduced tryparedoxin + Thiosulfate → Acetate + L Cysteine + H+ + Sulfite + Oxidized tryparedoxin  (cytosol)
   Genes: TCDM_02303